Phosphatidylcholine Biosynthesis PC(15:1(9Z)/16:1(9Z)) (SMP0002585, PW002855)

Organism: Saccharomyces cerevisiae
Category: Metabolite Pathway / Metabolic

Summary:
Phosphatidyl ethanolamine reacts with S-adenosylmethionine through a phosphatdylethanolamine N-methyltransferase resulting in the release of hydrogen ion and S-adenosylhomocysteine an a PE-NMe. The PE-NMe reacts with S'-adenosylmethionine through a phosphotidyl-N-methylethanolamine N-methyltransferase resulting in the release of hydrogen ion, s-adenosylhomocysteine and PE-NMe2. The PE-NMe2 reacts with s-adenosylmethionine through a phosphotidyl-N-methylethanolamine N-methyltransferase resuilting in the release of hydrogen ion, s-adenosylhomocysteine and PC

Proteins:
Phosphatidyl-N-methylethanolamine N-methyltransferase (OPI3, P05375); Phosphatidylethanolamine N-methyltransferase (CHO2, P05374)

Metabolites:
Hydrogen Ion; PC(15:1(9Z)/16:1(9Z)); PE(15:1(9Z)/16:1(9Z)); PE-NMe(15:1(9Z)/16:1(9Z)); PE-NMe2(15:1(9Z)/16:1(9Z)); S-Adenosylhomocysteine; S-Adenosylmethionine

Steps:
1. PE(15:1(9Z)/16:1(9Z)) + S-Adenosylmethionine => S-Adenosylhomocysteine + PE-NMe(15:1(9Z)/16:1(9Z)) + Hydrogen Ion; catalyst: Phosphatidylethanolamine N-methyltransferase (CHO2); EC 2.1.1.17
2. PE-NMe(15:1(9Z)/16:1(9Z)) + S-Adenosylmethionine => PE-NMe2(15:1(9Z)/16:1(9Z)) + S-Adenosylhomocysteine + Hydrogen Ion; catalyst: Phosphatidyl-N-methylethanolamine N-methyltransferase (OPI3); EC 2.1.1.17,2.1.1.71
3. PE-NMe2(15:1(9Z)/16:1(9Z)) + S-Adenosylmethionine => PC(15:1(9Z)/16:1(9Z)) + S-Adenosylhomocysteine + Hydrogen Ion; catalyst: Phosphatidyl-N-methylethanolamine N-methyltransferase (OPI3)

References:
PMID 20656373, PMID 11115895, PMID 16246068, PMID 8585325, PMID 2445736, PMID 9169869, PMID 8840504, PMID 8641269